iCyn731 (Fxe/biomodels): Tyrosine metabolism
Organism: an organism or community that the file does not name
3 reactions and 3 genes.
The model file names no subsystems; reactions are grouped by the subsystem or pathway that their identifiers have in BiGG, VMH, KEGG or MetaCyc, so a group may be only a fragment of its pathway.

1. 3,4-Dihydroxyphenylethyleneglycol:NAD+ oxidoreductase, EC 1.1.1.1
   NAD + 3,4-Dihydroxyphenylethyleneglycol <=> NADH + H+ + 3,4-Dihydroxymandelaldehyde  (cytosol)
   Genes: Cyan7425_4050

2. 3-Maleylpyruvate cis-trans-isomerase, EC 5.2.1.2
   Maleylpyruvate <=> 3-Fumarylpyruvate  (cytosol)
   Genes: Cyan7425_1904 or Cyan7425_1688

3. 4-Maleylacetoacetate cis-trans-isomerase, EC 5.2.1.2
   4-Maleylacetoacetate <=> Fumarylacetoacetate  (cytosol)
   Genes: Cyan7425_1904 or Cyan7425_1688